# Sulfur cycle - Methylomicrobium lacus
KEGG pathway mlau01320
Organism: Methylomicrobium lacus (Prokaryotes > Bacteria > other Gammaproteobacteria > Methylomicrobium)
Projected from a reference pathway through KEGG orthologs, so not all of it need apply to this organism.
Only part of this genome's gene assignments is listed here.
Class: Pathway map

Sulfur is one of the six most common chemical elements CHNOPS that constitute living organisms. This map shows a biogeochemical cycle of sulfur compounds and how different microorganisms are responsible for chemical transformations under different environments including atmospheric, hydrospheric and lithospheric environments. Details of chemical reactions and responsible enzymes are shown in map00920 for Sulfur metabolism. Here chemical transformations are represented by KEGG modules, including sulfur reduction from elemental sulfur to hydrogen sulfide by sulfur-reducing bacteria and archaea, sulfide oxidation from hydrogen sulfide to elemental sulfur by sulfur-oxidizing phototrophs, sulfur oxidataion from thiosulfate to sulfate by sulfur-oxidizing chemotrophs, dissimilatory sulfate reduction by sulfate-reducing bacteria and archaea, and assimilatory sulfate reduction by both prokaryotes and eukaryotes excluding animals.

## Assimilatory sulfate reduction, sulfate => H2S (module M00176, complete in this genome)
1) Sulfate => Adenylyl sulfate. ATP + Sulfate <=> Diphosphate + Adenylyl sulfate (R00529, EC 2.7.7.4). Catalysed by sulfate adenylyltransferase subunit 1: cysN (ACEPPP_15735); sulfate adenylyltransferase subunit 2: cysD (ACEPPP_15745).
2) Adenylyl sulfate => 3'-Phosphoadenylyl sulfate. ATP + Adenylyl sulfate <=> ADP + 3'-Phosphoadenylyl sulfate (R00509, EC 2.7.1.25). Catalysed by adenylylsulfate kinase: cysC (ACEPPP_03035), cysC (ACEPPP_16595).
3) 3'-Phosphoadenylyl sulfate => Sulfite. Reaction R02021.
4) Sulfite => Hydrogen sulfide. Reaction R00858 or R00859.

## Further reactions
- Thiosulfate => Sulfate. Thiosulfate + 5 H2O + 8 Ferricytochrome c <=> 2 Sulfate + 8 Ferrocytochrome c + 10 H+ (R10151). Catalysed by L-cysteine S-thiosulfotransferase: soxA (ACEPPP_18990); L-cysteine S-thiosulfotransferase: soxX (ACEPPP_19005); sulfur-oxidizing protein SoxZ: soxZ (ACEPPP_18995).
- Hydrogen sulfide => L-Cysteine. O-Acetyl-L-serine + Hydrogen sulfide <=> L-Cysteine + Acetate (R00897, EC 2.5.1.47). Catalysed by cysteine synthase: cysK (ACEPPP_02410).
- Links Hydrogen sulfide and Sulfur. Hydrogen sulfide + NAD+ <=> Sulfur + NADH + H+ (R10419, EC 1.8.1.18). Catalysed by CoA-dependent NAD(P)H sulfur oxidoreductase: ACEPPP_09295.
- Links Hydrogen sulfide and Sulfur. Hydrogen sulfide + NADP+ <=> Sulfur + NADPH + H+ (R10438, EC 1.8.1.18). Catalysed by CoA-dependent NAD(P)H sulfur oxidoreductase: ACEPPP_09295.

## Modules complete in this genome
- Cysteine biosynthesis, serine => cysteine (M00021)
- Assimilatory sulfate reduction, sulfate => H2S (M00176)
- Sulfur oxidation, SOX system, thiosulfate => sulfate (M00595)
- Sulfur reduction, sulfur => sulfide (M00986)
